Sphingolipid metabolism in [Clostridium] scindens 2 (metagenomic species pangenome msp_0109)
Subsystem of Gut microbiome atlas model msp_0109, a genome-scale metabolic model of [Clostridium] scindens 2 (metagenomic species pangenome msp_0109). It holds 5 reactions.
The model file names no subsystems; reactions are grouped by the subsystem or pathway that their identifiers have in BiGG, VMH, KEGG or MetaCyc, so a group may be only a fragment of its pathway.

1. beta-D-Galactosyl-1,4-beta-D-glucosylceramide galactohydrolase (rxn02409), EC 3.2.1.23
   H2O + LacCer => beta D-Galactose + Glucocerebroside  (cytosol)

2. Acylneuraminyl hydrolase (rxn02821), EC 3.2.1.18
   H2O + GM4 => Neu5Ac + Cerebroside  (cytosol)

3. Sulfatide sulfohydrolase (rxn06798), EC 3.1.6.1, 3.1.6.8
   H2O + Sulfatide => Sulfate + H+ + Cerebroside  (cytosol)

4. beta-D-Galactosyl-1,4-beta-D-glucosylceramide galactohydrolase (rxn11567), EC 3.2.1.23
   H2O + LacCer => Galactose + Glucocerebroside  (cytosol)

5. Digalactosylceramide galactohydrolase (rxn11587), EC 3.2.1.22
   H2O + Digalactosylceramide => Galactose + Cerebroside  (cytosol)